Peptidoglycan biosynthesis - Capnocytophaga sp. oral taxon 902
KEGG pathway capo00550
Organism: Capnocytophaga sp. oral taxon 902 (Prokaryotes > Bacteria > Bacteroidota > Capnocytophaga)
Projected from a reference pathway through KEGG orthologs, so not all of it need apply to this organism.
Class: Metabolism > Glycan biosynthesis and metabolism

[Reactions]
- UDP-N-acetyl-alpha-D-glucosamine => UDP-N-acetyl-3-(1-carboxyvinyl)-D-glucosamine. Phosphoenolpyruvate + UDP-N-acetyl-alpha-D-glucosamine <=> UDP-N-acetyl-3-(1-carboxyvinyl)-D-glucosamine + Orthophosphate (R00660, EC 2.5.1.7). Catalysed by UDP-N-acetylglucosamine 1-carboxyvinyltransferase: murA (HW278_01535).
- UDP-N-acetyl-3-(1-carboxyvinyl)-D-glucosamine => UDP-N-acetylmuramate. UDP-N-acetylmuramate + NAD+ <=> UDP-N-acetyl-3-(1-carboxyvinyl)-D-glucosamine + NADH + H+ (R03191, EC 1.3.1.98). Catalysed by UDP-N-acetylmuramate dehydrogenase: murB (HW278_00095).
- UDP-N-acetylmuramate => UDP-N-acetylmuramoyl-L-alanine. ATP + UDP-N-acetylmuramate + L-Alanine <=> ADP + Orthophosphate + UDP-N-acetylmuramoyl-L-alanine (R03193, EC 6.3.2.8). Catalysed by UDP-N-acetylmuramate--alanine ligase: HW278_00665.
- UDP-N-acetylmuramoyl-L-alanine => UDP-N-acetylmuramoyl-L-alanyl-D-glutamate. ATP + UDP-N-acetylmuramoyl-L-alanine + D-Glutamate <=> ADP + Orthophosphate + UDP-N-acetylmuramoyl-L-alanyl-D-glutamate (R02783, EC 6.3.2.9). Catalysed by UDP-N-acetylmuramoylalanine--D-glutamate ligase: murD (HW278_08695).
- UDP-N-acetylmuramoyl-L-alanyl-gamma-D-glutamyl-L-lysine + D-Alanyl-D-alanine => UDPMurNAc(oyl-L-Ala-D-gamma-Glu-L-Lys-D-Ala-D-Ala). ATP + UDP-N-acetylmuramoyl-L-alanyl-gamma-D-glutamyl-L-lysine + D-Alanyl-D-alanine <=> ADP + Orthophosphate + UDPMurNAc(oyl-L-Ala-D-gamma-Glu-L-Lys-D-Ala-D-Ala) (R04573, EC 6.3.2.10). Catalysed by UDP-N-acetylmuramoyl-tripeptide--D-alanyl-D-alanine ligase: murF (HW278_04905).
- UDPMurNAc(oyl-L-Ala-D-gamma-Glu-L-Lys-D-Ala-D-Ala) + di-trans,poly-cis-Undecaprenyl phosphate => MurAc(oyl-L-Ala-D-gamma-Glu-L-Lys-D-Ala-D-Ala)-diphospho-undecaprenol. UDPMurNAc(oyl-L-Ala-D-gamma-Glu-L-Lys-D-Ala-D-Ala) + di-trans,poly-cis-Undecaprenyl phosphate <=> UMP + MurAc(oyl-L-Ala-D-gamma-Glu-L-Lys-D-Ala-D-Ala)-diphospho-undecaprenol (R05629, EC 2.7.8.13). Catalysed by phospho-N-acetylmuramoyl-pentapeptide-transferase: HW278_01545.
- MurAc(oyl-L-Ala-D-gamma-Glu-L-Lys-D-Ala-D-Ala)-diphospho-undecaprenol => Undecaprenyl-diphospho-N-acetylmuramoyl-(N-acetylglucosamine)-L-alanyl-gamma-D-glutamyl-L-lysyl-D-alanyl-D-alanine. MurAc(oyl-L-Ala-D-gamma-Glu-L-Lys-D-Ala-D-Ala)-diphospho-undecaprenol + UDP-N-acetyl-alpha-D-glucosamine <=> Undecaprenyl-diphospho-N-acetylmuramoyl-(N-acetylglucosamine)-L-alanyl-gamma-D-glutamyl-L-lysyl-D-alanyl-D-alanine + UDP (R05662, EC 2.4.1.227). Catalysed by UDP-N-acetylglucosamine--N-acetylmuramyl-(pentapeptide) pyrophosphoryl-undecaprenol N-acetylglucosamine transferase: murG (HW278_00675).
- UDP-N-acetylmuramoyl-L-alanyl-D-glutamate => UDP-N-acetylmuramoyl-L-alanyl-gamma-D-glutamyl-meso-2,6-diaminopimelate. ATP + UDP-N-acetylmuramoyl-L-alanyl-D-glutamate + meso-2,6-Diaminoheptanedioate <=> ADP + Orthophosphate + UDP-N-acetylmuramoyl-L-alanyl-gamma-D-glutamyl-meso-2,6-diaminopimelate (R02788, EC 6.3.2.13). Catalysed by UDP-N-acetylmuramoyl-L-alanyl-D-glutamate--2,6-diaminopimelate ligase: HW278_10200.
- UDP-N-acetylmuramoyl-L-alanyl-gamma-D-glutamyl-meso-2,6-diaminopimelate + D-Alanyl-D-alanine => UDP-N-acetylmuramoyl-L-alanyl-D-glutamyl-6-carboxy-L-lysyl-D-alanyl-D-alanine. ATP + UDP-N-acetylmuramoyl-L-alanyl-gamma-D-glutamyl-meso-2,6-diaminopimelate + D-Alanyl-D-alanine <=> ADP + Orthophosphate + UDP-N-acetylmuramoyl-L-alanyl-D-glutamyl-6-carboxy-L-lysyl-D-alanyl-D-alanine (R04617, EC 6.3.2.10). Catalysed by UDP-N-acetylmuramoyl-tripeptide--D-alanyl-D-alanine ligase: murF.
- UDP-N-acetylmuramoyl-L-alanyl-D-glutamyl-6-carboxy-L-lysyl-D-alanyl-D-alanine + di-trans,poly-cis-Undecaprenyl phosphate => Undecaprenyl-diphospho-N-acetylmuramoyl-L-alanyl-D-glutamyl-meso-2,6-diaminopimeloyl-D-alanyl-D-alanine. UDP-N-acetylmuramoyl-L-alanyl-D-glutamyl-6-carboxy-L-lysyl-D-alanyl-D-alanine + di-trans,poly-cis-Undecaprenyl phosphate <=> UMP + Undecaprenyl-diphospho-N-acetylmuramoyl-L-alanyl-D-glutamyl-meso-2,6-diaminopimeloyl-D-alanyl-D-alanine (R05630, EC 2.7.8.13). Catalysed by phospho-N-acetylmuramoyl-pentapeptide-transferase: HW278_01545.
- Undecaprenyl-diphospho-N-acetylmuramoyl-L-alanyl-D-glutamyl-meso-2,6-diaminopimeloyl-D-alanyl-D-alanine => Undecaprenyl-diphospho-N-acetylmuramoyl-(N-acetylglucosamine)-L-alanyl-D-glutamyl-meso-2,6-diaminopimeloyl-D-alanyl-D-alanine. Undecaprenyl-diphospho-N-acetylmuramoyl-L-alanyl-D-glutamyl-meso-2,6-diaminopimeloyl-D-alanyl-D-alanine + UDP-N-acetyl-alpha-D-glucosamine <=> Undecaprenyl-diphospho-N-acetylmuramoyl-(N-acetylglucosamine)-L-alanyl-D-glutamyl-meso-2,6-diaminopimeloyl-D-alanyl-D-alanine + UDP (R05032, EC 2.4.1.227). Catalysed by UDP-N-acetylglucosamine--N-acetylmuramyl-(pentapeptide) pyrophosphoryl-undecaprenol N-acetylglucosamine transferase: murG.
- UDP-N-acetyl-3-(1-carboxyvinyl)-D-glucosamine => UDP-N-acetylmuramate. UDP-N-acetylmuramate + NADP+ <=> UDP-N-acetyl-3-(1-carboxyvinyl)-D-glucosamine + NADPH + H+ (R03192, EC 1.3.1.98). Catalysed by UDP-N-acetylmuramate dehydrogenase: murB.
- D-Alanine <=> D-Alanyl-D-alanine. ATP + 2 D-Alanine <=> ADP + Orthophosphate + D-Alanyl-D-alanine (R01150, EC 6.3.2.4). Catalysed by D-alanine-D-alanine ligase: HW278_08965.
- trans,trans-Farnesyl diphosphate => di-trans,poly-cis-Undecaprenyl diphosphate. trans,trans-Farnesyl diphosphate + 8 Isopentenyl diphosphate <=> di-trans,poly-cis-Undecaprenyl diphosphate + 8 Diphosphate (R06447, EC 2.5.1.31). Catalysed by undecaprenyl diphosphate synthase: HW278_08800, HW278_08845, HW278_08905.
- di-trans,poly-cis-Undecaprenyl diphosphate => di-trans,poly-cis-Undecaprenyl phosphate. di-trans,poly-cis-Undecaprenyl diphosphate + H2O <=> di-trans,poly-cis-Undecaprenyl phosphate + Orthophosphate (R05627, EC 3.6.1.27). Catalysed by undecaprenyl-diphosphatase: HW278_01095; undecaprenyl-diphosphatase: HW278_03635.

[Other genes on the map]
- HW278_07290: transglycosylase domain-containing protein [K05366; EC 2.4.99.28, 3.4.16.4]
- HW278_09510: transglycosylase domain-containing protein [K05366; EC 2.4.99.28, 3.4.16.4]
- HW278_08690: FtsW/RodA/SpoVE family cell cycle protein [K03588; EC 2.4.99.28]
- HW278_01870: rod shape-determining protein RodA [K05837; EC 2.4.99.28]
- mrdA (HW278_09150): penicillin-binding protein 2 [K05515; EC 3.4.16.4]
- HW278_10185: transpeptidase family protein [K03587; EC 3.4.16.4]
